One subsystem of EMBL GEMs Bartonella bacilliformis Ver097, a genome-scale metabolic model of Bartonella bacilliformis Ver097: 8 reactions and 4 genes.
The model file names no subsystems; reactions are grouped by the subsystem or pathway that their identifiers have in BiGG, VMH, KEGG or MetaCyc, so a group may be only a fragment of its pathway.

- Glycolaldehyde + H2O + Nicotinamide adenine dinucleotide -> Glycolate + 2 H+ + Nicotinamide adenine dinucleotide - reduced in the cytosol. Glycolaldehyde dehydrogenase (EC 1.2.1.21), no gene assigned.
- 5,10-Methylenetetrahydrofolate + Nicotinamide adenine dinucleotide phosphate <-> 5,10-Methenyltetrahydrofolate + Nicotinamide adenine dinucleotide phosphate - reduced in the cytosol. Methylenetetrahydrofolate dehydrogenase (NADP) (EC 1.5.1.5), encoded by WP_041848836.1.
- H2O + 5,10-Methenyltetrahydrofolate <-> 10-Formyltetrahydrofolate + H+ in the cytosol. Methenyltetrahydrofolate cyclohydrolase (EC 3.5.4.9), encoded by WP_041848836.1.
- H2O + 5,10-Methenyltetrahydrofolate -> 5-Formyltetrahydrofolate + H+ in the cytosol. Tetrahydrofolate aminomethyltransferase (EC 2.1.2.10), encoded by WP_041849468.1.
- 5-Formyltetrahydrofolate + H+ -> H2O + 5,10-Methenyltetrahydrofolate in the cytosol. Aminomethyltransferase (EC 2.1.2.10), encoded by WP_041849158.1.
- 5-Formyltetrahydrofolate + ATP -> ADP + 5,10-Methenyltetrahydrofolate + Phosphate in the cytosol. 5 formethyltetrahydrofolate cyclo ligase (EC 6.3.3.2), encoded by WP_041849158.1.
- 7,8-Dihydrofolate + Nicotinamide adenine dinucleotide phosphate <-> Nicotinamide adenine dinucleotide phosphate - reduced + Folate in the cytosol. Dihydrofolate reductase, no gene assigned.
- Nicotinamide adenine dinucleotide phosphate - reduced + Folate -> 7,8-Dihydrofolate + Nicotinamide adenine dinucleotide phosphate in the cytosol. Folate reductase (EC 1.5.1.3), encoded by WP_041849700.1.

Subsystem: Folate Metabolism